Citric Acid Cycle in Clostridium symbiosum WAL 14163
Subsystem of EMBL GEMs Clostridium symbiosum WAL 14163, a genome-scale metabolic model of Clostridium symbiosum WAL 14163. It holds 7 reactions and 13 genes.
The model file names no subsystems; reactions are grouped by the subsystem or pathway that their identifiers have in BiGG, VMH, KEGG or MetaCyc, so a group may be only a fragment of its pathway.

1. Aconitase (ACONT), EC 4.2.1.3
   Citrate ⇌ Isocitrate  (cytosol)
   Genes: WP_004462094.1

2. Aconitase (half-reaction B, Isocitrate hydro-lyase) (ACONTb), EC 4.2.1.3
   Cis-Aconitate + H2O ⇌ Isocitrate  (cytosol)
   Genes: WP_003504236.1 or WP_004462094.1

3. Aconitase (half-reaction A, Citrate hydro-lyase) (ACONTa), EC 4.2.1.3
   Citrate ⇌ Cis-Aconitate + H2O  (cytosol)
   Genes: WP_003504236.1 or WP_004462094.1

4. Citrate lyase (CITL), EC 4.1.3.6
   Citrate → Acetate + Oxaloacetate  (cytosol)
   Genes: (citD [WP_003502640_1] and citF [WP_003504182_1] and QMP28_RS12350 [WP_003504184_1]) or (citD [WP_003502640_1] and citF [WP_003504182_1] and WP_081459736.1) or (citD [WP_003502640_1] and QMP28_RS12350 [WP_003504184_1] and WP_004462096.1) or (citD [WP_003502640_1] and WP_004462096.1 and WP_081459736.1) or (citF [WP_003504182_1] and QMP28_RS12350 [WP_003504184_1] and WP_004462099.1) or (citF [WP_003504182_1] and WP_004462099.1 and WP_081459736.1) or (QMP28_RS12350 [WP_003504184_1] and WP_004462096.1 and WP_004462099.1) or (WP_004462096.1 and WP_004462099.1 and WP_081459736.1)

5. Malate dehydrogenase (MDH), EC 1.1.1.37
   L-Malate + NAD+ ⇌ H+ + NADH + Oxaloacetate  (cytosol)
   Genes: WP_003502371.1

6. Fumarate reductase (FRD2)
   Fumarate + Menaquinol 8 → Menaquinone 8 + Succinate  (cytosol)
   Genes: WP_003501241.1 and WP_003501243.1

7. Fumarase (FUM), EC 4.2.1.2
   Fumarate + H2O ⇌ L-Malate  (cytosol)
   Genes: QMP28_RS00040 [WP_003503669_1] and WP_003503673.1

Genes: WP_004462094.1, WP_003504236.1, citD, citF, QMP28_RS12350, WP_081459736.1, WP_004462096.1, WP_004462099.1, WP_003501241.1, WP_003501243.1, QMP28_RS00040, WP_003503673.1, WP_003502371.1